Phenylpropanoid biosynthesis in Salmonella enterica subsp enterica serovar Montevideo str 19N
Subsystem of AGORA2 Salmonella enterica subsp enterica serovar Montevideo str 19N, a genome-scale metabolic model of Salmonella enterica subsp enterica serovar Montevideo str 19N, version 2.01. It holds 4 reactions and 2 genes.

1. Coniferyl aldehyde:NADP oxidoreductase (CALDHOR)
   Coniferaldehyde + H2O + NADP+ ⇌ Ferulate + 2 H+ + NADPH  (cytosol)
   Genes: SEEM19N_RS04010 or WP_000173208.1

2. Coniferyl aldehyde:NAD oxidoreductase (CALDOR)
   Coniferaldehyde + H2O + NAD+ ⇌ Ferulate + 2 H+ + NADH  (cytosol)
   Genes: WP_000173208.1 or SEEM19N_RS04010

3. sinapoyl aldehyde:NADP oxidoreductase (SALDOR)
   H2O + NADP+ + Sinapaldehyde ⇌ 2 H+ + NADPH + Sinapate  (cytosol)
   Genes: WP_000173208.1 or SEEM19N_RS04010

4. sinapoyl aldehyde:NAD oxidoreductase (SPLALDOR)
   H2O + NAD+ + Sinapaldehyde ⇌ 2 H+ + NADH + Sinapate  (cytosol)
   Genes: SEEM19N_RS04010 or WP_000173208.1

Genes: SEEM19N_RS04010, WP_000173208.1